O-glycan degradation in Lactobacillus paracasei LPC 37
Subsystem of AGORA2 Lactobacillus paracasei LPC 37, a genome-scale metabolic model of Lactobacillus paracasei LPC 37, version 2.01. It holds 5 reactions and 4 genes.
Reactions are grouped by the subsystem they have in other AGORA2 strains.

1. GD1b synthase (GD1BS)
   CMP-N-acetyl-beta-neuraminate(2-) + ganglioside GM1 <=> CMP + GD1b + H+  (cytoplasm)
   Genes: LCALPC37_RS10550

2. GD2 synthase (GD2S)
   N-Acetyl-D-galactosaminyl-1,4-beta-N-acetylneuraminyl-2,3-alpha-D- galactosyl-1,4-beta-D-glucosylceramide + CMP-N-acetyl-beta-neuraminate(2-) <=> CMP + GD2 + H+  (cytoplasm)
   Genes: LCALPC37_RS10550

3. GQ1 synthase (GQ1S)
   CMP-N-acetyl-beta-neuraminate(2-) + GT1a <=> CMP + GQ1 + H+  (cytoplasm)
   Genes: LCALPC37_RS10550

4. GT1b synthase (GT1BS)
   CMP-N-acetyl-beta-neuraminate(2-) + N-acetylneuraminosyl-D-galactosyl-N-acetyl-D-galactosaminyl-(N-acetylneuraminosyl)-D-galactosyl-D-glucosylceramide dianion <=> CMP + GT1b + H+  (cytoplasm)
   Genes: LCALPC37_RS10550

5. Sialidase, Cytosol (Neu2) (NEU23)
   GT1b + H2O => N-acetylneuraminate + GD1b  (cytoplasm)
   Genes: LCALPC37_RS02820 or LCALPC37_RS04890 or WP_003607313.1

Genes: LCALPC37_RS10550, LCALPC37_RS02820, LCALPC37_RS04890, WP_003607313.1